filtered-Reactions.tbl (DriesClose/Validation-PaRMMoSaHN): L-glutamine biosynthesis I
Organism: an organism or community that the file does not name
3 reactions and 1 gene.

reaction | equation | compartment | EC | gene rule | PMID
rxn00187_c0: L-Glutamate:ammonia ligase (ADP-forming) | ATP + L-Glutamate + NH3 => Phosphate + H+ + ADP + L-Glutamine | cytosol | 6.3.1.2 | MAHDIM_12495 | -
rxn31278_c0: glutamine synthetase, putative | ATP + NH3 + Undecaprenyl-diphospho-N-acetylmuramoyl-(N-acetylglucosamine)-L-alanyl-D-glutamyl-L-lysyl-D-alanyl-D-alanine => Phosphate + H+ + ADP + Undecaprenyl-diphospho-N-acetylmuramoyl-(N-acetylglucosamine)-L-alanyl-D-glutaminyl-L-lysyl-D-alanyl-D-alanine | cytosol | 6.3.1.2 | MAHDIM_12495 | -
rxn31279_c0: glutamine synthetase, putative | ATP + NH3 + Undecaprenyl-diphospho-N-acetylmuramoyl--N-acetylglucosamine-L-ala-D-glu-meso-2-6-diaminopimeloyl-D-ala-D-ala => Phosphate + H+ + ADP + Undecaprenyl-diphospho-N-acetylmuramoyl-(N-acetylglucosamine)-L-alanyl-D-glutaminyl-meso-2,6-diaminopimeloyl-D-alanyl-D-alanine | cytosol | 6.3.1.2 | MAHDIM_12495 | -